# 2-Oxocarboxylic acid metabolism - Acinetobacter venetianus
KEGG pathway avz01210
Organism: Acinetobacter venetianus (Prokaryotes > Bacteria > other Gammaproteobacteria > Acinetobacter)
The steps and any description are KEGG's general ones. This genome's genes are matched to them by orthology.
Only part of this genome's gene assignments is listed here.
Class: Pathway map

2-Oxocarboxylic acids, also called 2-oxo acids and alpha-keto acids, are the most elementary set of metabolites that includes pyruvate (2-oxopropanoate), 2-oxobutanoate, oxaloacetate (2-oxosuccinate) and 2-oxoglutarate. This diagram illustrates the architecture of chain extension and modification reaction modules for 2-oxocarboxylic acids. The chain extension module RM001 is a tricarboxylic pathway where acetyl-CoA derived carbon is used to extend the chain length by one. The chain modification modules RM002 (including RM032) and RM033, together with a reductive amination step (RC00006 or RC00036), generate basic and branched-chain amino acids, respectively. The modification module RM030 is used in the biosynthesis of glucosinolates, a class of plant secondary metabolites, for conversion to oxime followed by addition of thio-glucose moiety. Furthermore, the chain extension from 2-oxoadipate to 2-oxosuberate is followed by coenzyme B biosynthesis in methonogenic archaea.

Valine/isoleucine biosynthesis, pyruvate => valine / 2-oxobutanoate => isoleucine (module M00019, complete in this genome):
(1) Pyruvate => (S)-2-Acetolactate. (S)-2-Acetolactate + CO2 <=> 2 Pyruvate (R00226, EC 2.2.1.6). Catalysed by acetolactate synthase I/II/III large subunit: HWI77_10995, HWI77_14245, alsS (HWI77_19050); acetolactate synthase I/III small subunit: ilvN (HWI77_14240).
(2) (S)-2-Acetolactate <=> 3-Hydroxy-3-methyl-2-oxobutanoic acid (R05071, EC 1.1.1.86). Catalysed by ketol-acid reductoisomerase: ilvC (HWI77_14235).
(3) 3-Hydroxy-3-methyl-2-oxobutanoic acid => (R)-2,3-Dihydroxy-3-methylbutanoate. (R)-2,3-Dihydroxy-3-methylbutanoate + NADP+ <=> 3-Hydroxy-3-methyl-2-oxobutanoic acid + NADPH + H+ (R04440, EC 1.1.1.86). Catalysed by ketol-acid reductoisomerase: ilvC.
- Alternative to steps 2-3: (S)-2-Acetolactate => (R)-2,3-Dihydroxy-3-methylbutanoate. (R)-2,3-Dihydroxy-3-methylbutanoate + NADP+ <=> (S)-2-Acetolactate + NADPH + H+ (R04439, EC 1.1.1.86). Catalysed by ketol-acid reductoisomerase: ilvC.
(4) (R)-2,3-Dihydroxy-3-methylbutanoate => 3-Methyl-2-oxobutanoic acid. (R)-2,3-Dihydroxy-3-methylbutanoate <=> 3-Methyl-2-oxobutanoic acid + H2O (R04441, EC 4.2.1.9). Catalysed by dihydroxy-acid dehydratase: ilvD (HWI77_00140).
(5) 3-Methyl-2-oxobutanoic acid <=> L-Valine. L-Valine + 2-Oxoglutarate <=> 3-Methyl-2-oxobutanoic acid + L-Glutamate (R01214, EC 2.6.1.42). Catalysed by branched-chain amino acid aminotransferase: HWI77_02855.
(6) New starting compound: 2-Oxobutanoate => (S)-2-Aceto-2-hydroxybutanoate. Pyruvate + 2-Oxobutanoate <=> (S)-2-Aceto-2-hydroxybutanoate + CO2 (R08648, EC 2.2.1.6). Catalysed by acetolactate synthase I/II/III large subunit: HWI77_10995, HWI77_14245, alsS; acetolactate synthase I/III small subunit: ilvN.
(7) (S)-2-Aceto-2-hydroxybutanoate <=> (R)-3-Hydroxy-3-methyl-2-oxopentanoate (R05069, EC 1.1.1.86). Catalysed by ketol-acid reductoisomerase: ilvC.
(8) (R)-3-Hydroxy-3-methyl-2-oxopentanoate => (R)-2,3-Dihydroxy-3-methylpentanoate. (R)-2,3-Dihydroxy-3-methylpentanoate + NADP+ <=> (R)-3-Hydroxy-3-methyl-2-oxopentanoate + NADPH + H+ (R05068, EC 1.1.1.86). Catalysed by ketol-acid reductoisomerase: ilvC.
(9) (R)-2,3-Dihydroxy-3-methylpentanoate => (S)-3-Methyl-2-oxopentanoic acid. (R)-2,3-Dihydroxy-3-methylpentanoate <=> (S)-3-Methyl-2-oxopentanoic acid + H2O (R05070, EC 4.2.1.9). Catalysed by dihydroxy-acid dehydratase: ilvD.
(10) (S)-3-Methyl-2-oxopentanoic acid <=> L-Isoleucine. L-Isoleucine + 2-Oxoglutarate <=> (S)-3-Methyl-2-oxopentanoic acid + L-Glutamate (R02199, EC 2.6.1.42). Catalysed by branched-chain amino acid aminotransferase: HWI77_02855.

Citrate cycle, first carbon oxidation, oxaloacetate => 2-oxoglutarate (module M00010, complete in this genome):
(1) Oxaloacetate + Acetyl-CoA => Citrate. Citrate + CoA <=> Acetyl-CoA + H2O + Oxaloacetate (R00351, EC 2.3.3.1, 2.3.3.5). Catalysed by citrate synthase: gltA (HWI77_03985); 2-methylcitrate synthase: prpC (HWI77_16480).
(2) Citrate => Isocitrate. Citrate <=> cis-Aconitate + H2O (R01325, EC 4.2.1.3). Catalysed by aconitate hydratase: acnA (HWI77_14140); aconitate hydratase 2 / 2-methylisocitrate dehydratase: HWI77_09285. Then: Isocitrate <=> cis-Aconitate + H2O (R01900, EC 4.2.1.3). Catalysed by aconitate hydratase: acnA; aconitate hydratase 2 / 2-methylisocitrate dehydratase: HWI77_09285. Alternatively: Citrate <=> Isocitrate (R01324, EC 4.2.1.3). Catalysed by aconitate hydratase: acnA; aconitate hydratase 2 / 2-methylisocitrate dehydratase: HWI77_09285.
(3) Isocitrate => 2-Oxoglutarate. Reaction R01899 then R00268 or R00267 or R00709.

Ornithine biosynthesis, glutamate => ornithine (module M00028, complete in this genome):
(1) L-Glutamate => N-Acetyl-L-glutamate. Acetyl-CoA + L-Glutamate <=> CoA + N-Acetyl-L-glutamate (R00259, EC 2.3.1.1). Catalysed by glutamate N-acetyltransferase / amino-acid N-acetyltransferase: argJ (HWI77_13565); amino-acid N-acetyltransferase: argA (HWI77_16695).
(2) N-Acetyl-L-glutamate => N-Acetyl-L-glutamate 5-phosphate. ATP + N-Acetyl-L-glutamate <=> ADP + N-Acetyl-L-glutamate 5-phosphate (R02649, EC 2.7.2.8). Catalysed by acetylglutamate kinase: argB (HWI77_12620).
(3) N-Acetyl-L-glutamate 5-phosphate => N-Acetyl-L-glutamate 5-semialdehyde. Reaction R03443.
(4) N-Acetyl-L-glutamate 5-semialdehyde => N-Acetylornithine. Reaction R02283.
(5) N-Acetylornithine => L-Ornithine. N-Acetylornithine + L-Glutamate <=> L-Ornithine + N-Acetyl-L-glutamate (R02282, EC 2.3.1.35). Catalysed by glutamate N-acetyltransferase / amino-acid N-acetyltransferase: argJ.

Leucine biosynthesis, 2-oxoisovalerate => 2-oxoisocaproate (module M00432, partly present):
(1) 3-Methyl-2-oxobutanoic acid + Acetyl-CoA => alpha-Isopropylmalate. alpha-Isopropylmalate + CoA <=> Acetyl-CoA + 3-Methyl-2-oxobutanoic acid + H2O (R01213, EC 2.3.3.13). Catalysed by 2-isopropylmalate synthase: leuA (HWI77_02275).
(2) alpha-Isopropylmalate => (2R,3S)-3-Isopropylmalate. Reaction R03968 then R04001.
(3) (2R,3S)-3-Isopropylmalate => 4-Methyl-2-oxopentanoate. (2R,3S)-3-Isopropylmalate + NAD+ <=> (2S)-2-Isopropyl-3-oxosuccinate + NADH + H+ (R04426, EC 1.1.1.85). Catalysed by 3-isopropylmalate dehydrogenase: leuB (HWI77_14785). Then: 4-Methyl-2-oxopentanoate + CO2 <=> (2S)-2-Isopropyl-3-oxosuccinate (R01652). Non-enzymatic.

Further reactions:
- D-erythro-3-Methylmalate => 2-Oxobutanoate. 2-Oxobutanoate + CO2 + NADH + H+ <=> D-erythro-3-Methylmalate + NAD+ (R00994, EC 1.1.1.85). Catalysed by 3-isopropylmalate dehydrogenase: leuB.
- L-Aspartate => 4-Phospho-L-aspartate. ATP + L-Aspartate <=> ADP + 4-Phospho-L-aspartate (R00480, EC 2.7.2.4). Catalysed by aspartate kinase: HWI77_05680.
- L-Aspartate 4-semialdehyde => L-2,4-Diaminobutanoate. L-Glutamate + L-Aspartate 4-semialdehyde <=> 2-Oxoglutarate + L-2,4-Diaminobutanoate (R06977, EC 2.6.1.76). Catalysed by diaminobutyrate-2-oxoglutarate transaminase: HWI77_12250, ectB (HWI77_14095), HWI77_18160.
- 2-Oxoglutarate <=> L-Glutamate. L-Alanine + 2-Oxoglutarate <=> Pyruvate + L-Glutamate (R00258, EC 2.6.1.2). Catalysed by alanine-synthesizing transaminase: HWI77_06725.
- Links 2-Oxoglutarate + L-Phenylalanine and L-Glutamate + Phenylpyruvate. L-Phenylalanine + 2-Oxoglutarate <=> Phenylpyruvate + L-Glutamate (R00694, EC 2.6.1.1). Catalysed by aspartate aminotransferase: HWI77_11810.
- Links 2-Oxoglutarate + L-Tyrosine and L-Glutamate + 3-(4-Hydroxyphenyl)pyruvate. L-Tyrosine + 2-Oxoglutarate <=> 3-(4-Hydroxyphenyl)pyruvate + L-Glutamate (R00734, EC 2.6.1.1). Catalysed by aspartate aminotransferase: HWI77_11810.
- 2-Oxoglutarate => Succinyl-CoA. 2-Oxoglutarate + CoA + NAD+ <=> Succinyl-CoA + CO2 + NADH + H+ (R08549, EC 1.2.1.105). Catalysed by dihydrolipoyl dehydrogenase: lpdA (HWI77_04020), lpdA (HWI77_10690); 2-oxoglutarate dehydrogenase E2 component (dihydrolipoamide succinyltransferase): odhB (HWI77_04015).
- 2-Oxoadipate => Glutaryl-CoA. 2-Oxoadipate + CoA + NAD+ <=> Glutaryl-CoA + CO2 + NADH + H+ (R01933, EC 1.2.1.-). Catalysed by dihydrolipoyl dehydrogenase: lpdA; 2-oxoglutarate dehydrogenase E2 component (dihydrolipoamide succinyltransferase): odhB.
- Pyruvate => Acetyl-CoA. Pyruvate + CoA + NAD+ <=> Acetyl-CoA + CO2 + NADH + H+ (R00209, EC 1.2.1.104). Catalysed by pyruvate dehydrogenase E1 component: aceE (HWI77_00690); dihydrolipoyl dehydrogenase: lpdA; pyruvate dehydrogenase E2 component (dihydrolipoyllysine-residue acetyltransferase): HWI77_00695, HWI77_10695.
- (S)-2-Acetolactate => (R)-Acetoin. (S)-2-Acetolactate <=> (R)-Acetoin + CO2 (R02948, EC 4.1.1.5). Catalysed by acetolactate decarboxylase: budA (HWI77_19055).
- 3-Methyl-2-oxobutanoic acid => 2-Methylpropanoyl-CoA. 3-Methyl-2-oxobutanoic acid + CoA + NAD+ <=> 2-Methylpropanoyl-CoA + CO2 + NADH + H+ (R01210, EC 1.2.1.25). Catalysed by dihydrolipoyl dehydrogenase: lpdA.
- 2-Oxobutanoate <=> (S)-2-Aminobutanoate. (S)-2-Aminobutanoate + 2-Oxoglutarate <=> 2-Oxobutanoate + L-Glutamate (R10991, EC 2.6.1.42). Catalysed by branched-chain amino acid aminotransferase: HWI77_02855.
- (S)-3-Methyl-2-oxopentanoic acid => (S)-2-Methylbutanoyl-CoA. (S)-3-Methyl-2-oxopentanoic acid + CoA + NAD+ <=> (S)-2-Methylbutanoyl-CoA + CO2 + NADH + H+ (R03171, EC 1.2.1.25). Catalysed by dihydrolipoyl dehydrogenase: lpdA.
- Oxaloacetate <=> L-Aspartate. L-Aspartate + 2-Oxoglutarate <=> Oxaloacetate + L-Glutamate (R00355, EC 2.6.1.1). Catalysed by aspartate aminotransferase: HWI77_11810.
- (2R,3S)-3-Isopropylmalate => 4-Methyl-2-oxopentanoate. (2R,3S)-3-Isopropylmalate + NAD+ <=> 4-Methyl-2-oxopentanoate + CO2 + NADH + H+ (R10052, EC 1.1.1.85). Catalysed by 3-isopropylmalate dehydrogenase: leuB.
- 4-Methyl-2-oxopentanoate <=> L-Leucine. L-Leucine + 2-Oxoglutarate <=> 4-Methyl-2-oxopentanoate + L-Glutamate (R01090, EC 2.6.1.42). Catalysed by branched-chain amino acid aminotransferase: HWI77_02855.
- 4-Methyl-2-oxopentanoate => 3-Methylbutanoyl-CoA. 4-Methyl-2-oxopentanoate + CoA + NAD+ <=> 3-Methylbutanoyl-CoA + CO2 + NADH + H+ (R01651, EC 1.2.1.25). Catalysed by dihydrolipoyl dehydrogenase: lpdA.
- Links 2-Oxo-5-methylthiopentanoic acid and Homomethionine. 2-Oxo-5-methylthiopentanoic acid + L-Amino acid <=> Homomethionine + 2-Oxo acid (R08622, EC 2.6.1.-). Catalysed by branched-chain amino acid aminotransferase: HWI77_02855.
- Links 2-Oxo-6-methylthiohexanoic acid and Dihomomethionine. 2-Oxo-6-methylthiohexanoic acid + L-Amino acid <=> Dihomomethionine + 2-Oxo acid (R08626, EC 2.6.1.-). Catalysed by branched-chain amino acid aminotransferase: HWI77_02855.

Modules complete in this genome:
- Valine/isoleucine biosynthesis, pyruvate => valine / 2-oxobutanoate => isoleucine (M00019)
- Ornithine biosynthesis, glutamate => ornithine (M00028)
- Citrate cycle, first carbon oxidation, oxaloacetate => 2-oxoglutarate (M00010)
- Citrate cycle, second carbon oxidation, 2-oxoglutarate => oxaloacetate (M00011)
- Pyruvate oxidation, pyruvate => acetyl-CoA (M00307)

Related pathways:
- Citrate cycle (TCA cycle); Arginine biosynthesis; Alanine, aspartate and glutamate metabolism; Glycine, serine and threonine metabolism; Cysteine and methionine metabolism; Valine, leucine and isoleucine biosynthesis; Lysine biosynthesis; Lysine degradation; Pyruvate metabolism; Propanoate metabolism; Methane metabolism
